Generated by homology with MetaCyc database (JunGeng/Microbiota-D3): crotonate fermentation (to acetate and cyclohexane carboxylate)
Organism: Acidaminococcus intestini
3 reactions and 3 genes.

- 2 acetyl-CoA ⇌ acetoacetyl-CoA + coenzyme A in the system. acetyl-CoA C-acetyltransferase;acetoacetyl-CoA thiolase;acetyl-CoA acetyltransferase;acetoacetyl-CoA beta-ketothiolase (EC 2.3.1.9), encoded by NQ562_RS03535 [WP_009016121.1].
- NAD+ + (S)-3-hydroxybutanoyl-CoA ⇌ acetoacetyl-CoA + NADH + H+ in the system. (S)-3-hydroxybutyryl-CoA dehydrogenase;hydroxybutyryl-coA dehydrogenase;(S)-3-hydroxybutanoyl-CoA dehydrogeanse (EC 1.1.1.35), encoded by NQ562_RS03545 [WP_009016123.1].
- (S)-3-hydroxybutanoyl-CoA ⇌ crotonyl-CoA + H2O in the system. crotonyl-CoA hydratase;(S)-3-hydroxybutanoyl-CoA hydratase;crotonase;(S)-3-hydroxybutanoyl-CoA hydro-lyase (crotonoyl-CoA-forming);3-hydroxybutyryl-CoA dehydratase (EC 4.2.1.150), encoded by NQ562_RS03550 [WP_009016124.1].